Cardiolipin Biosynthesis CL(a-13:0/18:2(9Z,11Z)/i-13:0/i-12:0) (SMP0043453, PW044357)

Organism: Homo sapiens
Category: Disease

Reactions and transport
1. NADH + Dihydroxyacetone phosphate + Hydrogen Ion => NAD + Glycerol 3-phosphate; enzyme: Glycerol-3-phosphate dehydrogenase [NAD(+)], cytoplasmic (GPD1)
2. Anteisotridecanoyl-CoA + Glycerol 3-phosphate => Coenzyme A + LPA(a-13:0/0:0); enzyme: Glycerol-3-phosphate acyltransferase 1, mitochondrial (GPAM)
3. LPA(a-13:0/0:0) + (9Z,11Z)-Octadecadienoyl-CoA => Coenzyme A + PA(a-13:0/18:2(9Z,11Z)); enzyme: 1-acyl-sn-glycerol-3-phosphate acyltransferase epsilon (AGPAT5)
4. Cytidine triphosphate + PA(a-13:0/18:2(9Z,11Z)) => CDP-DG(a-13:0/18:2(9Z,11Z)) + Pyrophosphate; enzyme: Phosphatidate cytidylyltransferase 2 (CDS2); EC 2.7.7.41
5. CDP-DG(a-13:0/18:2(9Z,11Z)) + Glycerol 3-phosphate => Cytidine monophosphate + PGP(a-13:0/18:2(9Z,11Z)); enzyme: CDP-diacylglycerol--glycerol-3-phosphate 3-phosphatidyltransferase, mitochondrial (PGS1); EC 2.7.8.5
6. Water + PGP(a-13:0/18:2(9Z,11Z)) => PG(a-13:0/18:2(9Z,11Z)) + Phosphate; enzyme: Phosphatidylglycerophosphatase and protein-tyrosine phosphatase 1 (PTPMT1)
7. PG(a-13:0/18:2(9Z,11Z)) + CDP-DG(i-13:0/i-12:0) => Cytidine monophosphate + CL(a-13:0/18:2(9Z,11Z)/i-13:0/i-12:0); enzyme: Cardiolipin synthase (CRLS1)

Linked pathways
Glycolysis via Dihydroxyacetone phosphate

Proteins
Phosphatidate cytidylyltransferase 2 (CDS2, O95674); Cardiolipin synthase (CRLS1, Q9UJA2); CDP-diacylglycerol--glycerol-3-phosphate 3-phosphatidyltransferase, mitochondrial (PGS1, Q32NB8); Glycerol-3-phosphate acyltransferase 1, mitochondrial (GPAM, Q9HCL2); Glycerol-3-phosphate dehydrogenase [NAD(+)], cytoplasmic (GPD1, P21695); Phosphatidylglycerophosphatase and protein-tyrosine phosphatase 1 (PTPMT1, Q8WUK0); 1-acyl-sn-glycerol-3-phosphate acyltransferase epsilon (AGPAT5, Q9NUQ2)

Metabolites
(9Z,11Z)-Octadecadienoyl-CoA; Anteisotridecanoyl-CoA; CDP-DG(a-13:0/18:2(9Z,11Z)); CDP-DG(i-13:0/i-12:0); CL(a-13:0/18:2(9Z,11Z)/i-13:0/i-12:0); Coenzyme A; Cytidine monophosphate; Cytidine triphosphate; Dihydroxyacetone phosphate; Glycerol 3-phosphate; Hydrogen Ion; LPA(a-13:0/0:0); NAD; NADH; PA(a-13:0/18:2(9Z,11Z)); PG(a-13:0/18:2(9Z,11Z)); PGP(a-13:0/18:2(9Z,11Z)); Phosphate; Pyrophosphate; Water

Summary
Cardiolipin (CL) is an important component of the inner mitochondrial membrane where it constitutes about 20% of the total lipid composition. It is essential for the optimal function of numerous enzymes that are involved in mitochondrial energy metabolism. (Wikipedia) Cardiolipin biosynthesis occurs mainly in the mitochondria, but there also exists an alternative synthesis route for CDP-diacylglycerol that takes place in the endoplasmic reticulum. This second route may supplement this pathway. All membrane-localized enzymes are coloured dark green in the image. First, dihydroxyacetone phosphate (or glycerone phosphate) from glycolysis is used by the cytosolic enzyme glycerol-3-phosphate dehydrogenase [NAD(+)] to synthesize sn-glycerol 3-phosphate. Second, the mitochondrial outer membrane enzyme glycerol-3-phosphate acyltransferase esterifies an acyl-group to the sn-1 position of sn-glycerol 3-phosphate to form 1-acyl-sn-glycerol 3-phosphate (lysophosphatidic acid or LPA). Third, the enzyme 1-acyl-sn-glycerol-3-phosphate acyltransferase converts LPA into phosphatidic acid (PA or 1,2-diacyl-sn-glycerol 3-phosphate) by esterifying an acyl-group to the sn-2 position of the glycerol backbone. PA is then transferred to the inner mitochondrial membrane to continue cardiolipin synthesis. Fourth, magnesium-dependent phosphatidate cytidylyltransferase catalyzes the conversion of PA into CDP-diacylglycerol. Fifth, CDP-diacylglycerol--glycerol-3-phosphate 3-phosphatidyltransferase synthesizes phosphatidylglycerophosphate (PGP). Sixth, phosphatidylglycerophosphatase and protein-tyrosine phosphatase dephosphorylates PGP to form phosphatidylglycerol (PG). Last, cardiolipin synthase catalyzes the synthesis of cardiolipin by transferring a phosphatidyl group from a second CDP-diacylglycerol to PG. It requires a divalent metal cation cofactor. Newly synthesized cardiolipins undergo remodeling, a process carried out by the enzyme tafazzin. A mutated tafazzin gene disrupts this post-synthetic remodeling and causes Barth syndrome (BTHS), an X-linked human disease (PMID: 16973164). BTHS patients seem to lack acyl specificity and consequently, many potential cardiolipin species can exist (PMID: 16226238).

References
PMID 16678169, PMID 21173190, PMID 22409430, PMID 18238778, PMID 16460752, PMID 24549054, PMID 7772607, PMID 14702039, PMID 17974005